GEM_lactis_MG1363 (pcLactis): Nucleotide Metabolism
Organism: Lactococcus cremoris subsp. cremoris MG1363
103 reactions and 62 genes.

1. N acetylgalactosamine PTS
   N Acetyl D galactosamine [extracellular space] + Phosphoenolpyruvate [cytosol] -> Pyruvate [cytosol] + N acetylgalactosamine 6 phosphate [cytosol]
   Genes: ptsI [llmg_0127] and ptsH [llmg_0126]

2. Nucleoside triphosphate pyrophosphorylase (xtp), EC 3.6.1.-, 3.6.1.66
   H2O + XTP -> Diphosphate + Xanthosine 5 phosphate + H  (cytosol)
   Genes: llmg_1188

3. GMP synthase glutamine hydrolysing, EC 6.3.5.2
   L_Glutamine + H2O + Xanthosine 5 phosphate + ATP -> L_Glutamate + GMP + Diphosphate + 2 H + AMP  (cytosol)
   Genes: guaA [llmg_1008]

4. GMP reductase, EC 1.7.1.7
   Nicotinamide adenine dinucleotide phosphate reduced + GMP + 2 H -> Nicotinamide adenine dinucleotide phosphate + IMP + Ammonium  (cytosol)
   Genes: guaC [llmg_1412]

5. IMP cyclohydrolase, EC 2.1.2.3, 3.5.4.10
   H2O + IMP <-> 5 Formamido 1 5 phospho D ribosyl imidazole 4 carboxamide  (cytosol)
   Genes: purH [llmg_0994]

6. phosphoribosylaminoimidazolecarboxamide formyltransferase, EC 2.1.2.3
   10_Formyltetrahydrofolate + 5 Amino 1 5 Phospho D ribosyl imidazole 4 carboxamide <-> 5 Formamido 1 5 phospho D ribosyl imidazole 4 carboxamide + 5 6 7 8 Tetrahydrofolate  (cytosol)
   Genes: purH [llmg_0994]

7. phosphoribosylglycinamide formyltransferase, EC 2.1.2.2
   N1 5 Phospho D ribosyl glycinamide + 10_Formyltetrahydrofolate <-> H + N2 Formyl N1 5 phospho D ribosyl glycinamide + 5 6 7 8 Tetrahydrofolate  (cytosol)
   Genes: purN [llmg_0988]

8. phosphoribosylformylglycinamidine synthase, EC 6.3.5.3
   L_Glutamine + N2 Formyl N1 5 phospho D ribosyl glycinamide + H2O + ATP -> L_Glutamate + 2 Formamido N1 5 phospho D ribosyl acetamidine + ADP + Phosphate + 2 H  (cytosol)
   Genes: purL [llmg_0976] and purS [llmg_0974] and purQ [llmg_0975]

9. phosphoribosylaminoimidazole synthetase, EC 6.3.3.1
   2 Formamido N1 5 phospho D ribosyl acetamidine + ATP -> Phosphate + ADP + H + 5 amino 1 5 phospho D ribosyl imidazole  (cytosol)
   Genes: purM [llmg_0987]

10. phosphoribosylaminoimidazole carboxylase, EC 4.1.1.21
   CO2 + 5 amino 1 5 phospho D ribosyl imidazole -> H + 5 amino 1 5 phospho D ribosyl imidazole 4 carboxylate  (cytosol)
   Genes: purE [llmg_0999] and purK [llmg_1000]

11. phosphoribosylaminoimidazolesuccinocarboxamide synthase, EC 6.3.2.6
   5 amino 1 5 phospho D ribosyl imidazole 4 carboxylate + L_Aspartate + ATP <-> S 2 5 Amino 1 5 phospho D ribosyl imidazole 4 carboxamidosuccinate + Phosphate + ADP + H  (cytosol)
   Genes: purC [llmg_0973]

12. adenylosuccinate lyase, EC 4.3.2.2
   S 2 5 Amino 1 5 phospho D ribosyl imidazole 4 carboxamidosuccinate -> Fumarate + 5 Amino 1 5 Phospho D ribosyl imidazole 4 carboxamide  (cytosol)
   Genes: purB [llmg_0783]

13. IMP dehydrogenase, EC 1.1.1.205
   IMP + H2O + Nicotinamide adenine dinucleotide -> Xanthosine 5 phosphate + H + Nicotinamide adenine dinucleotide reduced  (cytosol)
   Genes: guaB [llmg_0230]

14. adenylosuccinate synthetase, EC 6.3.4.4
   L_Aspartate + IMP + GTP -> Phosphate + GDP + N6 1 2 Dicarboxyethyl AMP + 2 H  (cytosol)
   Genes: purA [llmg_2201]

15. adenylosuccinate lyase, EC 4.3.2.2
   N6 1 2 Dicarboxyethyl AMP -> Fumarate + AMP  (cytosol)
   Genes: purB [llmg_0783]

16. guanylate kinase GMPATP, EC 2.7.4.8
   GMP + ATP <-> ADP + GDP  (cytosol)
   Genes: gmk [llmg_2155]

17. guanylate kinase GMPdATP, EC 2.7.4.8
   GMP + dATP <-> dADP + GDP  (cytosol)
   Genes: gmk [llmg_2155]

18. nucleoside diphosphate kinase ATPdADP, EC 2.7.4.6
   ATP + dADP <-> ADP + dATP  (cytosol)

19. deoxyadenylate kinase, EC 2.7.4.11, 2.7.4.13, 2.7.4.3
   ATP + dAMP <-> ADP + dADP  (cytosol)
   Genes: adk [llmg_2359]

20. nucleoside diphosphate kinase ATPUDP, EC 2.7.4.6
   UDP + ATP <-> UTP + ADP  (cytosol)

21. CTP synthase glutamine, EC 6.3.4.2
   L_Glutamine + H2O + UTP + ATP -> L_Glutamate + Phosphate + ADP + CTP + 2 H  (cytosol)
   Genes: pyrG [llmg_0467]

22. nucleoside diphosphate kinase ATPCDP, EC 2.7.4.6
   CDP + ATP <-> ADP + CTP  (cytosol)

23. ribonucleoside triphosphate reductase CTP, EC 1.17.4.2
   CTP + Reduced thioredoxin -> H2O + dCTP + Oxidized thioredoxin  (cytosol)
   Genes: llmg_0281 or nrdI [llmg_1542]

24. nucleoside diphosphate kinase ATPdCDP, EC 2.7.4.6
   dCDP + ATP <-> ADP + dCTP  (cytosol)

25. thioredoxin reductase NADPH, EC 1.6.4.5, 1.8.1.9
   Nicotinamide adenine dinucleotide phosphate reduced + H + Oxidized thioredoxin -> Reduced thioredoxin + Nicotinamide adenine dinucleotide phosphate  (cytosol)
   Genes: trxB1 [llmg_1588] or llmg_0776

26. ribonucleoside triphosphate reductase UTP, EC 1.17.4.2
   UTP + Reduced thioredoxin -> H2O + Oxidized thioredoxin + dUTP  (cytosol)
   Genes: llmg_0281 or nrdI [llmg_1542]

27. nucleoside diphosphate kinase ATPdUDP, EC 2.7.4.6
   dUDP + ATP <-> ADP + dUTP  (cytosol)

28. dUTP diphosphatase, EC 3.6.1.-, 3.6.1.23, 3.6.1.9
   H2O + dUTP -> dUMP + Diphosphate + H  (cytosol)
   Genes: dut [llmg_0191] or ps325 [llmg_0816]

29. 5'-nucleotidase (dUMP), EC 3.1.3.89, 3.1.3.5
   dUMP + H2O -> Deoxyuridine + Phosphate  (cytosol)
   Genes: llmg_0995

30. deoxyuridine kinase ATPDeoxyuridine, EC 2.7.1.145, 2.7.1.21
   Deoxyuridine + ATP -> dUMP + H + ADP  (cytosol)
   Genes: tdk [llmg_0555]

31. thymidylate synthase, EC 2.1.1.45
   dUMP + 5 10 Methylenetetrahydrofolate <-> dTMP + 7 8 Dihydrofolate  (cytosol)
   Genes: thyA [llmg_0964]

32. 5'-nucleotidase (dTMP), EC 3.1.3.89, 3.1.3.5, 3.1.3.35
   H2O + dTMP -> Phosphate + Thymidine  (cytosol)
   Genes: llmg_0995

33. thymidine phosphorylase, EC 2.4.2.4, 2.4.2.2
   Phosphate + Thymidine <-> Thymine + 2 Deoxy D ribose 1 phosphate  (cytosol)
   Genes: pdp [llmg_1060]

34. purine nucleoside phosphatase deoxyuridine, EC 2.4.2.1, 2.4.2.2, 2.4.2.3, 2.4.2.4
   Deoxyuridine + Phosphate <-> Uracil + 2 Deoxy D ribose 1 phosphate  (cytosol)
   Genes: udp [llmg_1720]

35. purine nucleoside phosphorylase Deoxyguanosine, EC 2.4.2.1, 2.4.2.4
   Phosphate + Deoxyguanosine <-> Guanine + 2 Deoxy D ribose 1 phosphate  (cytosol)
   Genes: deoD [llmg_1599]

36. purine nucleoside phosphorylase Deoxyinosine, EC 2.4.2.4, 2.4.2.1
   Deoxyinosine + Phosphate <-> Hypoxanthine + 2 Deoxy D ribose 1 phosphate  (cytosol)
   Genes: deoD [llmg_1599]

37. purine nucleoside phosphorylase Deoxyadenosine, EC 2.4.2.1
   Phosphate + Deoxyadenosine <-> Adenine + 2 Deoxy D ribose 1 phosphate  (cytosol)
   Genes: deoD [llmg_1599]

38. adenine phosphoribosyltransferase, EC 2.4.2.7, 2.4.2.8
   5 Phospho alpha D ribose 1 diphosphate + Adenine -> Diphosphate + AMP  (cytosol)
   Genes: apt [llmg_0607]

39. purine nucleoside phosphorylase Adenosine, EC 2.4.2.1
   Phosphate + Adenosine <-> alpha D Ribose 1 phosphate + Adenine  (cytosol)
   Genes: deoD [llmg_1599]

40. purine nucleoside phosphorylase Inosine, EC 2.4.2.15, 2.4.2.1
   Phosphate + Inosine <-> Hypoxanthine + alpha D Ribose 1 phosphate  (cytosol)
   Genes: deoD [llmg_1599]

41. hypoxanthine phosphoribosyltransferase Hypoxanthine, EC 2.4.2.8
   5 Phospho alpha D ribose 1 diphosphate + Hypoxanthine -> Diphosphate + IMP  (cytosol)
   Genes: hprT [llmg_0993] or hpt [llmg_0020]

42. purine nucleoside phosphorylase Xanthosine, EC 2.4.2.-, 2.4.2.1
   Phosphate + Xanthosine <-> alpha D Ribose 1 phosphate + Xanthine  (cytosol)
   Genes: deoD [llmg_1599]

43. purine nucleoside phosphorylase Guanosine, EC 2.4.2.15, 2.4.2.1
   Phosphate + Guanosine <-> Guanine + alpha D Ribose 1 phosphate  (cytosol)
   Genes: deoD [llmg_1599]

44. guanine phosphoribosyltransferase, EC 2.4.2.22, 2.4.2.7, 2.4.2.8
   Guanine + 5 Phospho alpha D ribose 1 diphosphate -> Diphosphate + GMP  (cytosol)
   Genes: hprT [llmg_0993] or hpt [llmg_0020]

45. pyrimidine nucleoside phosphorylase cytosine, EC 2.4.2.2
   Cytosine + alpha D Ribose 1 phosphate <-> Cytidine + Phosphate  (cytosol)
   Genes: pdp [llmg_1060]

46. cytidine kinase ATP, EC 2.7.1.213, 2.7.1.48
   ATP + Cytidine -> ADP + H + CMP  (cytosol)
   Genes: udk [llmg_0762]

47. cytidine kinase ITP, EC 2.7.1.48
   ITP + Cytidine -> IDP + H + CMP  (cytosol)
   Genes: udk [llmg_0762]

48. cytidine kinase GTP, EC 2.7.1.213, 2.7.1.48
   Cytidine + GTP -> GDP + H + CMP  (cytosol)
   Genes: udk [llmg_0762]

49. cytidine deaminase, EC 3.5.4.5
   H2O + H + Cytidine -> Uridine + Ammonium  (cytosol)
   Genes: cdd [llmg_1063]

50. uridine kinase ITPUridine, EC 2.7.1.48
   Uridine + ITP -> H + UMP + IDP  (cytosol)
   Genes: udk [llmg_0762]

51. 5'-nucleotidase (UMP), EC 3.1.3.5
   H2O + UMP -> Phosphate + Uridine  (cytosol)
   Genes: llmg_0995

52. uridine kinase GTPUridine, EC 2.7.1.48
   Uridine + GTP -> H + UMP + GDP  (cytosol)
   Genes: udk [llmg_0762]

53. uridylate kinase UMP, EC 2.7.4.14, 2.7.4.4, 2.7.4.22
   UMP + ATP -> UDP + ADP  (cytosol)
   Genes: pyrH [llmg_2285]

54. uridine kinase ATPUridine, EC 2.7.1.48, 2.7.1.213
   Uridine + ATP -> ADP + H + UMP  (cytosol)
   Genes: udk [llmg_0762]

55. pyrimidine nucleoside phosphorylase uracil, EC 2.4.2.2, 2.4.2.3
   Phosphate + Uridine <-> Uracil + alpha D Ribose 1 phosphate  (cytosol)
   Genes: udp [llmg_1720]

56. uracil phosphoribosyltransferase, EC 2.4.2.9
   5 Phospho alpha D ribose 1 diphosphate + Uracil -> Diphosphate + UMP  (cytosol)
   Genes: upp [llmg_2176]

57. xanthine phosphoribosyltransferase, EC 2.4.2.22, 2.4.2.8
   5 Phospho alpha D ribose 1 diphosphate + Xanthine -> Diphosphate + Xanthosine 5 phosphate  (cytosol)
   Genes: xpt [llmg_1346]

58. thymidine kinase GTPThymidine
   Thymidine + GTP -> H + dTMP + GDP  (cytosol)
   Genes: tdk [llmg_0555]

59. dTMP kinase, EC 2.7.4.12, 2.7.4.13, 2.7.4.9
   ATP + dTMP <-> ADP + dTDP  (cytosol)
   Genes: tmk [llmg_0415]

60. nucleoside diphosphate kinase ATPdTDP, EC 2.7.4.6
   dTDP + ATP <-> ADP + dTTP  (cytosol)

61. thymidine kinase ATPthymidine, EC 2.7.1.21, 2.7.1.145
   Thymidine + ATP -> ADP + H + dTMP  (cytosol)
   Genes: tdk [llmg_0555]

62. uridylate kinase dUMP, EC 2.7.4.13, 2.7.4.9, 2.7.4.4
   dUMP + ATP -> ADP + dUDP  (cytosol)
   Genes: pyrH [llmg_2285]

63. ribonucleoside triphosphate reductase GTP, EC 1.17.4.2
   Reduced thioredoxin + GTP -> H2O + Oxidized thioredoxin + dGTP  (cytosol)
   Genes: llmg_0281 or nrdI [llmg_1542]

64. nucleoside diphosphate kinase ATPdGDP, EC 2.7.4.6
   ATP + dGDP <-> ADP + dGTP  (cytosol)

65. ribonucleoside triphosphate reductase ATP, EC 1.17.4.2
   Reduced thioredoxin + ATP -> H2O + Oxidized thioredoxin + dATP  (cytosol)
   Genes: llmg_0281 or nrdI [llmg_1542]

66. ribonucleoside diphosphate reductase CDP, EC 1.17.4.1
   CDP + Reduced thioredoxin -> H2O + dCDP + Oxidized thioredoxin  (cytosol)
   Genes: nrdF [llmg_1544] and nrdE [llmg_1543]

67. cytidylate kinase dCMP, EC 2.7.4.13, 2.7.4.14, 2.7.4.25
   ATP + dCMP <-> ADP + dCDP  (cytosol)
   Genes: cmk [llmg_0732]

68. ribonucleoside diphosphate reductase GDP, EC 1.17.4.1
   Reduced thioredoxin + GDP -> H2O + Oxidized thioredoxin + dGDP  (cytosol)
   Genes: nrdF [llmg_1544] and nrdE [llmg_1543]

69. ribonucleoside diphosphate reductase ADP, EC 1.17.4.1
   Reduced thioredoxin + ADP -> H2O + Oxidized thioredoxin + dADP  (cytosol)
   Genes: nrdF [llmg_1544] and nrdE [llmg_1543]

70. ribonucleoside diphosphate reductase UDP, EC 1.17.4.1
   UDP + Reduced thioredoxin -> H2O + Oxidized thioredoxin + dUDP  (cytosol)
   Genes: nrdF [llmg_1544] and nrdE [llmg_1543]

71. CTP synthase NH3, EC 6.3.4.2
   Ammonium + UTP + ATP -> Phosphate + CTP + ADP + 2 H  (cytosol)
   Genes: pyrG [llmg_0467]

72. nucleoside diphosphate kinase ATPGDP, EC 2.7.4.6
   ATP + GDP <-> ADP + GTP  (cytosol)

73. deoxyadenosine kinase, EC 2.7.1.145, 2.7.1.74, 2.7.1.76
   ATP + Deoxyadenosine -> ADP + dAMP + H  (cytosol)
   Genes: dukB [llmg_1333] or dukA [llmg_0480]

74. deoxyguanosine kinase, EC 2.7.1.113, 2.7.1.145, 2.7.1.74
   ATP + Deoxyguanosine -> ADP + dGMP + H  (cytosol)
   Genes: dukB [llmg_1333] or dukA [llmg_0480]

75. aspartate carbamoyltransferase, EC 2.1.3.2
   Carbamoyl_phosphate + L_Aspartate -> Phosphate + H + N Carbamoyl L aspartate  (cytosol)
   Genes: pyrB [llmg_0893]

76. dihydroorotase, EC 3.5.2.3
   H2O + S Dihydroorotate <-> H + N Carbamoyl L aspartate  (cytosol)
   Genes: pyrC [llmg_1508]

77. cytidylate kinase CMP, EC 2.7.4.14, 2.7.4.25
   ATP + CMP <-> ADP + CDP  (cytosol)
   Genes: cmk [llmg_0732]

78. 2',3'-cyclic-nucleotide phosphodiesterase (CMP) (periplasm), EC 3.1.4.16
   2',3'-Cyclic CMP + H2O -> 3'-cmp + H  (extracellular space)
   Genes: cpdC [llmg_0316]

79. 3'-nucleotidase (CMP) (periplasm), EC 3.1.3.6
   3'-cmp + H2O -> Cytidine + Phosphate  (extracellular space)
   Genes: cpdC [llmg_0316]

80. deoxyinosine kinase
   Deoxyinosine + ATP -> ADP + dIMP  (cytosol)
   Genes: dukA [llmg_0480]

81. ADPribose diphosphatase, EC 3.6.1.13
   H2O + ADPribose -> alpha D Ribose 5 phosphate + 2 H + AMP  (cytosol)
   Genes: llmg_2149 or llmg_2075

82. Nucleoside triphosphate pyrophosphorylase (itp), EC 3.6.1.9, 3.6.1.8, 3.6.1.-
   H2O + ITP -> Diphosphate + H + IMP  (cytosol)
   Genes: llmg_1188

83. orotate phosphoribosyltransferase, EC 2.4.2.10
   Diphosphate + Orotidine 5 phosphate <-> Orotate + 5 Phospho alpha D ribose 1 diphosphate  (cytosol)
   Genes: pyrE [llmg_1509]

84. dihydoorotic acid dehydrogenase, EC 1.3.99.11
   S Dihydroorotate + O2 <-> Orotate + Hydrogen_peroxide  (cytosol)
   Genes: (pyrK [llmg_1105] and pyrDB [llmg_1106]) or pyrDA [llmg_0952]

85. dihydoorotic acid dehydrogenase NAD
   S Dihydroorotate + Nicotinamide adenine dinucleotide <-> Orotate + H + Nicotinamide adenine dinucleotide reduced  (cytosol)
   Genes: pyrK [llmg_1105] and pyrDB [llmg_1106]

86. glutamine phosphoribosyldiphosphate amidotransferase, EC 2.4.2.14
   H2O + L_Glutamine + 5 Phospho alpha D ribose 1 diphosphate -> L_Glutamate + 5 Phospho beta D ribosylamine + Diphosphate  (cytosol)
   Genes: purF [llmg_0977]

87. phosphoribosylglycinamide synthetase, EC 6.3.4.13
   5 Phospho beta D ribosylamine + Glycine + ATP -> Phosphate + N1 5 Phospho D ribosyl glycinamide + ADP + H  (cytosol)
   Genes: purD [llmg_0997]

88. GTP diphosphokinase, EC 2.7.6.5
   ATP + GTP -> Guanosine 3 diphosphate 5 triphosphate + H + AMP  (cytosol)
   Genes: relA [llmg_0113] or llmg_0382

89. 2',3'-cyclic-nucleotide phosphodiesterase (AMP) (periplasm), EC 3.1.4.16
   2',3'-Cyclic AMP + H2O -> 3'-AMP + H  (extracellular space)
   Genes: cpdC [llmg_0316]

90. 3'-nucleotidase (AMP) (periplasm), EC 3.1.3.6
   3'-AMP + H2O -> Adenosine + Phosphate  (extracellular space)
   Genes: cpdC [llmg_0316]

91. 2',3'-cyclic-nucleotide phosphodiesterase (GMP) (periplasm), EC 3.1.4.16
   2',3'-Cyclic GMP + H2O -> 3'-GMP + H  (extracellular space)
   Genes: cpdC [llmg_0316]

92. 3'-nucleotidase (GMP) (periplasm), EC 3.1.3.6
   3'-GMP + H2O -> Guanosine + Phosphate  (extracellular space)
   Genes: cpdC [llmg_0316]

93. pyrimidine nucleoside phosphorylase pyrimidine nucleoside
   Phosphate + Pyrimidine_nucleoside <-> alpha D Ribose 1 phosphate + Pyrimidine  (cytosol)
   Genes: pdp [llmg_1060]

94. orotidine 5 phosphate decarboxylase, EC 4.1.1.23
   H + Orotidine 5 phosphate -> CO2 + UMP  (cytosol)
   Genes: pyrF [llmg_1107]

95. Nucleoside triphosphate pyrophosphorylase (ditp), EC 3.6.1.66, 3.6.1.-
   H2O + DITP -> Diphosphate + dIMP + H  (cytosol)
   Genes: llmg_1188

96. adenylate kinase, EC 2.7.4.3
   ATP + AMP <-> 2 ADP  (cytosol)
   Genes: adk [llmg_2359]

97. adenylate kinase Inorganic triphosphate, EC 2.7.4.3
   AMP + Inorganic_triphosphate <-> Diphosphate + ADP  (cytosol)
   Genes: adk [llmg_2359]

98. deoxycytidine kinase, EC 2.7.1.213, 2.7.1.74, 2.7.1.145
   ATP + Deoxycytidine <-> ADP + H + dCMP  (cytosol)
   Genes: udk [llmg_0762]

99. dCMP deaminase, EC 3.5.4.12
   H2O + dCMP -> dUMP + Ammonia  (cytosol)
   Genes: llmg_1416

100. 2',3'-cyclic-nucleotide phosphodiesterase (UMP) (periplasm), EC 3.1.4.16
   2',3'-Cyclic UMP + H2O -> H + 3'-UMP  (extracellular space)
   Genes: cpdC [llmg_0316]

101. 3'-nucleotidase (UMP) (periplasm), EC 3.1.3.6
   H2O + 3'-UMP -> Phosphate + Uridine  (extracellular space)
   Genes: cpdC [llmg_0316]

102. Cytosine deaminase, EC 3.5.4.1
   H2O + Cytosine + H -> Uracil + Ammonium  (cytosol)
   Genes: tadA [llmg_1843]

103. deoxycytidine deaminase, EC 3.5.4.5
   H2O + H + Deoxycytidine -> Deoxyuridine + Ammonium  (cytosol)
   Genes: cdd [llmg_1063]